iJSPpropionicus (Fxe/biomodels): Threonine and Lysine Metabolism
Organism: an organism or community that the file does not name
15 reactions and 13 genes.
The model file names no subsystems; reactions are grouped by the subsystem or pathway that their identifiers have in BiGG, VMH, KEGG or MetaCyc, so a group may be only a fragment of its pathway.

- asp-L + ATP C10H12N5O13P3 <-> 4-Phospho-L-aspartate + ADP C10H12N5O10P2. aspartate kinase (EC 2.7.2.4), encoded by Ppro_2227.
- L-Aspartate 4-semialdehyde + Nicotinamide adenine dinucleotide phosphate + Phosphate <-> 4-Phospho-L-aspartate + H+ + Nicotinamide adenine dinucleotide phosphate - reduced. aspartate-semialdehyde dehydrogenase (EC 1.2.1.11), encoded by Ppro_0263 or Ppro_0262.
- hom-L + Nicotinamide adenine dinucleotide phosphate <-> L-Aspartate 4-semialdehyde + H+ + Nicotinamide adenine dinucleotide phosphate - reduced. homoserine dehydrogenase (NADPH) (EC 1.1.1.3), encoded by Ppro_1375.
- L-Aspartate 4-semialdehyde + Pyruvate -> 2,3-Dihydrodipicolinate + H+ + 2 H2O. dihydrodipicolinate synthase, encoded by Ppro_2925.
- 2,3-Dihydrodipicolinate + H+ + Nicotinamide adenine dinucleotide phosphate - reduced -> Nicotinamide adenine dinucleotide phosphate + 2,3,4,5-Tetrahydrodipicolinate. dihydrodipicolinate reductase (NADPH) (EC 1.3.1.26), encoded by Ppro_2924 or Ppro_3111.
- H2O + Succinyl-CoA + 2,3,4,5-Tetrahydrodipicolinate -> Coenzyme A + N-Succinyl-2-L-amino-6-oxoheptanedioate. tetrahydropicolinate succinylase (EC 2.3.1.117), no gene assigned.
- 2-Oxoglutarate + N-Succinyl-LL-2,6-diaminoheptanedioate <-> glu-L + N-Succinyl-2-L-amino-6-oxoheptanedioate. succinyldiaminopimelate transaminase (EC 2.6.1.17), encoded by Ppro_3026.
- ATP C10H12N5O13P3 + hom-L -> ADP C10H12N5O10P2 + H+ + O-Phospho-L-homoserine. homoserine kinase (EC 2.7.1.39), no gene assigned.
- H2O + O-Phospho-L-homoserine -> Phosphate + thr-L. threonine synthase (EC 4.2.3.1), encoded by Ppro_2322.
- thr-L <-> Acetaldehyde + Glycine. threonine aldolase (EC 4.1.2.48, 4.1.2.5), no gene assigned.
- Lsacchrp + H2O + Nicotinamide adenine dinucleotide <-> 2-Oxoglutarate + H+ + lys-L + Nicotinamide adenine dinucleotide - reduced. saccharopine dehydrogenase (NAD, L-lysine forming) (EC 1.5.1.7), encoded by Ppro_2511.
- lys-L <-> (3S)-3,6-Diaminohexanoate. lysine 2,3-aminomutase (EC 5.4.3.2), encoded by Ppro_1179.
- H2O + N-Succinyl-LL-2,6-diaminoheptanedioate -> 26dap-LL + Succinate. succinyl-diaminopimelate desuccinylase (EC 3.5.1.18), no gene assigned.
- 26dap-LL <-> Meso-2,6-Diaminoheptanedioate. diaminopimelate epimerase (EC 5.1.1.7), encoded by Ppro_3243.
- Meso-2,6-Diaminoheptanedioate + H+ -> CO2 + lys-L. diaminopimelate decarboxylase (EC 4.1.1.20), encoded by Ppro_1989.